# Pentose phosphate pathway - Candidatus Moranella endobia PCVAL
KEGG pathway meo00030
Organism: Candidatus Moranella endobia PCVAL (Prokaryotes > Bacteria > Enterobacteria > Moranella)
Derived from the reference map by orthology, which does not show that the pathway is active here.
Only part of this genome's gene assignments is listed here.
Class: Metabolism > Carbohydrate metabolism

Pentose phosphate pathway, oxidative phase, glucose-6P => ribulose-5P (module M00006, partly present)
Step 1: beta-D-Glucose 6-phosphate => D-Glucono-1,5-lactone 6-phosphate. beta-D-Glucose 6-phosphate + NADP+ <=> D-Glucono-1,5-lactone 6-phosphate + NADPH + H+ (R02736, EC 1.1.1.363, 1.1.1.49). Catalysed by glucose-6-phosphate 1-dehydrogenase: zwf (MPC_441). Alternatively: beta-D-Glucose 6-phosphate + NAD+ <=> D-Glucono-1,5-lactone 6-phosphate + NADH + H+ (R10907, EC 1.1.1.363). Catalysed by glucose-6-phosphate 1-dehydrogenase: zwf.
Step 2: D-Glucono-1,5-lactone 6-phosphate => 6-Phospho-D-gluconate. D-Glucono-1,5-lactone 6-phosphate + H2O <=> 6-Phospho-D-gluconate (R02035, EC 3.1.1.31). Catalysed by 6-phosphogluconolactonase: pgl (MPC_415).
Step 3: 6-Phospho-D-gluconate => D-Ribulose 5-phosphate. Reaction R01528 or R10221.

Formaldehyde assimilation, ribulose monophosphate pathway (module M00345, partly present)
Step 1: D-Ribulose 5-phosphate + Formaldehyde <=> D-arabino-Hex-3-ulose 6-phosphate. Reaction R05338.
Step 2: D-arabino-Hex-3-ulose 6-phosphate <=> D-Fructose 6-phosphate. Reaction R05339.
Step 3: D-Fructose 6-phosphate => D-Fructose 1,6-bisphosphate. ATP + D-Fructose 6-phosphate <=> ADP + D-Fructose 1,6-bisphosphate (R00756, EC 2.7.1.11). Catalysed by 6-phosphofructokinase 1: pfkA (MPC_113).
Step 4: D-Fructose 1,6-bisphosphate <=> D-Glyceraldehyde 3-phosphate. D-Fructose 1,6-bisphosphate <=> Glycerone phosphate + D-Glyceraldehyde 3-phosphate (R01068, EC 4.1.2.13). Catalysed by fructose-bisphosphate aldolase, class II: fba (MPC_058).

Further reactions
- D-Ribose 5-phosphate + D-Xylulose 5-phosphate <=> Sedoheptulose 7-phosphate + D-Glyceraldehyde 3-phosphate. Sedoheptulose 7-phosphate + D-Glyceraldehyde 3-phosphate <=> D-Ribose 5-phosphate + D-Xylulose 5-phosphate (R01641, EC 2.2.1.1). Catalysed by transketolase: tktA (MPC_114).
- D-Erythrose 4-phosphate + D-Xylulose 5-phosphate <=> D-Fructose 6-phosphate + D-Glyceraldehyde 3-phosphate. D-Fructose 6-phosphate + D-Glyceraldehyde 3-phosphate <=> D-Erythrose 4-phosphate + D-Xylulose 5-phosphate (R01067, EC 2.2.1.1). Catalysed by transketolase: tktA.
- D-Fructose 6-phosphate <=> alpha-D-Glucose 6-phosphate. alpha-D-Glucose 6-phosphate <=> D-Fructose 6-phosphate (R13199, EC 5.3.1.9). Catalysed by glucose-6-phosphate isomerase: pgi (MPC_427).
- alpha-D-Glucose 6-phosphate <=> beta-D-Glucose 6-phosphate (R02739, EC 5.3.1.9). Catalysed by glucose-6-phosphate isomerase: pgi.
- D-Ribose 5-phosphate <=> 5-Phospho-alpha-D-ribose 1-diphosphate. ATP + D-Ribose 5-phosphate <=> AMP + 5-Phospho-alpha-D-ribose 1-diphosphate (R01049, EC 2.7.6.1). Catalysed by ribose-phosphate pyrophosphokinase: prs (MPC_084).
- alpha-D-Glucose 6-phosphate <=> beta-D-Fructose 6-phosphate (R02740, EC 5.3.1.9). Catalysed by glucose-6-phosphate isomerase: pgi.

Modules complete in this genome
- PRPP biosynthesis, ribose-5P => PRPP (M00005)
